LF_bin_3_pep (JianfengLiu1/Biohydrogen_GEMs_iMeta): Glutamate metabolism
Organism: an organism or community that the file does not name
4 reactions and 5 genes.
The model file names no subsystems; reactions are grouped by the subsystem or pathway that their identifiers have in BiGG, VMH, KEGG or MetaCyc, so a group may be only a fragment of its pathway.

- ATP + L-Glutamate + Ammonium => ADP + L-Glutamine + H+ + Phosphate in the cytosol. Glutamine synthetase (EC 6.3.1.2), encoded by LF_bin_3_GM000808.
- L-Glutamine + H2O => L-Glutamate + Ammonium in the cytosol. Glutaminase (EC 1.4.1.13, 1.4.7.1, 3.5.1.2, 3.5.1.38, 4.3.3.6, 6.3.4.2, 6.3.5.2, 6.3.5.4, 6.3.5.5), encoded by LF_bin_3_GM000803 or LF_bin_3_GM001496.
- L-Glutamate + H2O + Nicotinamide adenine dinucleotide <=> 2-Oxoglutarate + H+ + Nicotinamide adenine dinucleotide - reduced + Ammonium in the cytosol. Glutamate dehydrogenase  NAD (EC 1.4.1.2, 1.4.1.3, 1.4.1.4), encoded by LF_bin_3_GM001793.
- 2-Oxoglutarate + L-Glutamine + H+ + Nicotinamide adenine dinucleotide phosphate - reduced => 2 L-Glutamate + Nicotinamide adenine dinucleotide phosphate in the cytosol. Glutamate synthase (NADPH) (EC 1.4.1.13), encoded by LF_bin_3_GM001716.

Genes: LF_bin_3_GM000808, LF_bin_3_GM001793, LF_bin_3_GM000803, LF_bin_3_GM001496, LF_bin_3_GM001716